pyrimidine deoxyribonucleotides dephosphorylation in an organism or community that the file does not name
Subsystem of filtered-Reactions.tbl (DriesClose/Validation-PaRMMoSaHN), a genome-scale metabolic model of an organism or community that the file does not name. It holds 15 reactions and 1 gene.

reaction | equation | compartment | EC | gene rule | PMID
NAD+ phosphohydrolase | H2O + NAD => 2 H+ + AMP + Nicotinamide ribonucleotide | cytosol | 3.6.1.23, 3.6.1.9, 3.6.1.19 | EABAIN_01070 | -
FAD nucleotidohydrolase | H2O + FAD => 2 H+ + AMP + FMN | cytosol | 3.6.1.23, 3.6.1.9, 3.6.1.19 | EABAIN_01070 | -
UDP-glucose glucophosphohydrolase | H2O + UDP-glucose => 2 H+ + UMP + Glucose-1-phosphate | cytosol | 3.6.1.23, 3.6.1.9, 3.6.1.19 | EABAIN_01070 | -
GTP diphosphohydrolase (diphosphate-forming) | H2O + GTP => PPi + 2 H+ + GMP | cytosol | 3.6.1.23, 3.6.1.9, 3.6.1.19 | EABAIN_01070 | -
3'-phosphoadenylyl-sulfate sulfohydrolase | H2O + 3-phosphoadenylylsulfate => 2 H+ + Adenosine 3-5-bisphosphate + Sulfate | cytosol | 3.6.1.23, 3.6.1.9, 3.6.1.19 | EABAIN_01070 | -
Uridine triphosphate pyrophosphohydrolase | H2O + UTP => PPi + 2 H+ + UMP | cytosol | 3.6.1.23, 3.6.1.9, 3.6.1.19 | EABAIN_01070 | -
Inosine 5'-triphosphate pyrophosphohydrolase | H2O + ITP => PPi + 2 H+ + IMP | cytosol | 3.6.1.23, 3.6.1.9, 3.6.1.19 | EABAIN_01070 | -
2'-Deoxyguanosine 5'-triphosphate diphosphohydrolase | H2O + dGTP => PPi + 2 H+ + dGMP | cytosol | 3.6.1.23, 3.6.1.9, 3.6.1.19 | EABAIN_01070 | -
dUTP nucleotidohydrolase | H2O + dUTP => PPi + 2 H+ + dUMP | cytosol | 3.6.1.23, 3.6.1.9, 3.6.1.19 | EABAIN_01070 | -
XTP pyrophosphohydrolase | H2O + XTP => PPi + 2 H+ + XMP | cytosol | 3.6.1.23, 3.6.1.9, 3.6.1.19 | EABAIN_01070 | -
Deamino-NAD+ nucleotidohydrolase | H2O + Deamido-NAD => 2 H+ + AMP + Nicotinate ribonucleotide | cytosol | 3.6.1.23, 3.6.1.9, 3.6.1.19 | EABAIN_01070 | -
Dephospho-CoA nucleotidohydrolase | H2O + Dephospho-CoA => 2 H+ + AMP + Phosphopantetheine | cytosol | 3.6.1.23, 3.6.1.9, 3.6.1.19 | EABAIN_01070 | -
2'-Deoxyinosine-5'-triphosphate pyrophosphohydrolase | H2O + dITP => PPi + 2 H+ + dIMP | cytosol | 3.6.1.23, 3.6.1.9, 3.6.1.19 | EABAIN_01070 | -
Dinucleotide nucleotidohydrolase | H2O + Dinucleotide => 2 Mononucleotide | cytosol | 3.6.1.23, 3.6.1.9, 3.6.1.19 | EABAIN_01070 | -
inosine triphosphate pyrophosphatase | H2O + 6-Thioinosine-5'-triphosphate => PPi + H+ + 6-Thioinosine 5'-monophosphate | cytosol | 3.6.1.23, 3.6.1.9, 3.6.1.19 | EABAIN_01070 | -